Reactions with no subsystem in an organism or community that the file does not name (part 2 of 2)
Subsystem of F. saccharivorans DSM26062 (complicatedZ/CGP), a genome-scale metabolic model of an organism or community that the file does not name. It holds 220 reactions and 121 genes.

102. Lysophospholipase L2 (2-acylglycerophosphoglycerol, n-C14:0) (rxn08846_c0), EC 3.1.1.5
   H2O + 2-Acyl-sn-glycero-3-phosphoglycerol tetradecanoyl <=> H+ + Glycerophosphoglycerol + Myristic acid  (cytosol)
   Genes: HJPPFMEN_00434 or HJPPFMEN_01728

103. Lysophospholipase L2 (2-acylglycerophosphoglycerol, n-C18:1) (rxn08851_c0), EC 3.1.1.5
   H2O + 2-Acyl-sn-glycero-3-phosphoglycerol octadec-11-enoyl <=> H+ + Glycerophosphoglycerol + octadecenoate  (cytosol)
   Genes: HJPPFMEN_00434 or HJPPFMEN_01728

104. Lysophospholipase L1 (2-acylglycerophosphoglycerol, n-C14:0) (periplasm) (rxn08811_c0), EC 3.1.1.5
   H2O + 1-Acyl-sn-glycero-3-phosphoglycerol tetradecanoyl <=> H+ + Glycerophosphoglycerol + Myristic acid  (cytosol)
   Genes: HJPPFMEN_00434 or HJPPFMEN_01728

105. Lysophospholipase L1 (2-acylglycerophosphoglycerol, n-C18:1) (periplasm) (rxn08816_c0), EC 3.1.1.5
   H2O + 1-Acyl-sn-glycero-3-phosphoglycerol octadec-11-enoyl <=> H+ + Glycerophosphoglycerol + octadecenoate  (cytosol)
   Genes: HJPPFMEN_00434 or HJPPFMEN_01728

106. Lysophospholipase L2 (2-acylglycerophosphoglycerol, n-C16:1) (rxn08849_c0), EC 3.1.1.5
   H2O + 2-Acyl-sn-glycero-3-phosphoglycerol hexadec-9-enoyl <=> H+ + Glycerophosphoglycerol + hexadecenoate  (cytosol)
   Genes: HJPPFMEN_00434 or HJPPFMEN_01728

107. Glycerophosphodiester phosphodiesterase (Glycerophosphoglycerol) (rxn08669_c0), EC 3.1.4.46
   H2O + Glycerophosphoglycerol => H+ + Glycerol-3-phosphate + Glycerol  (cytosol)
   Genes: HJPPFMEN_01911 or HJPPFMEN_02607

108. Lysophospholipase L2 (2-acylglycerophosphoethanolamine, n-C16:1) (rxn08842_c0), EC 3.1.1.5
   H2O + 2-Acyl-sn-glycero-3-phosphoethanolamine hexadec-9-enoyl <=> H+ + Glycerophosphoethanolamine + hexadecenoate  (cytosol)
   Genes: HJPPFMEN_00434 or HJPPFMEN_01728

109. Lysophospholipase L1 (2-acylglycerophosphoethanolamine, n-C14:1) (periplasm) (rxn08805_c0), EC 3.1.1.5
   H2O + 1-Acyl-sn-glycero-3-phosphoethanolamine tetradec-7-enoyl <=> H+ + Glycerophosphoethanolamine + tetradecenoate  (cytosol)
   Genes: HJPPFMEN_00434 or HJPPFMEN_01728

110. anteisopentadecanoyl-UDP-glucosyltransferase (monoglucosyl) (rxn10287_c0)
   UDP-glucose + 1,2-Dianteisopentadecanoyl-sn-glycerol <=> UDP + Monoglucosyl-1,2 dianteisopentadecanoylglycerol  (cytosol)
   Genes: HJPPFMEN_01441

111. anteisopentadecanoyl-UDP-glucosyltransferase (diglucosyl) (rxn10278_c0)
   UDP-glucose + Monoglucosyl-1,2 dianteisopentadecanoylglycerol <=> UDP + Diglucosyl-1,2 dianteisopentadecanoylglycerol  (cytosol)
   Genes: HJPPFMEN_01441

112. 1-tetradecanoyl-sn-glycerol 3-phosphate O-acyltransferase (n-C14:0) (rxn08084_c0), EC 2.3.1.51
   H+ + Myristoyl-ACP + 1-tetradecanoyl-sn-glycerol 3-phosphate => ACP + 1,2-ditetradecanoyl-sn-glycerol 3-phosphate  (cytosol)
   Genes: HJPPFMEN_01396

113. CDP-diacylglycerol synthetase (n-C14:0) (rxn08307_c0), EC 2.7.7.41
   CTP + 1,2-ditetradecanoyl-sn-glycerol 3-phosphate => PPi + H+ + CDP-1,2-ditetradecanoylglycerol  (cytosol)
   Genes: HJPPFMEN_00847

114. isohexadecanoyl-phosphatidate cytidylyltransferase (rxn10225_c0), EC 2.7.7.41
   CTP + 1,2-diisohexadecanoyl-sn-glycerol 3-phosphate => PPi + H+ + CDP-1,2-diisohexadecanoylglycerol  (cytosol)
   Genes: HJPPFMEN_00847

115. 12-methyl-3-hydroxy-tetra-decanoyl-ACP hydro-lyase (rxn05377_c0), EC 4.2.1.0
   12-methyl-3-hydroxy-tetra-decanoyl-ACP <=> H2O + 12-methyl-trans-tetra-dec-2-enoyl-ACP  (cytosol)
   Genes: HJPPFMEN_01027

116. Lactose galactohydrolase (rxn00816_c0), EC 3.2.1.108, 3.2.1.23
   H2O + LACT <=> D-Glucose + Galactose  (cytosol)
   Genes: HJPPFMEN_00901 or HJPPFMEN_00707 or HJPPFMEN_00374

117. Maltodextrin glucosidase (maltopentaose) (rxn08934_c0)
   H2O + Maltopentaose <=> D-Glucose + Maltotetraose  (cytosol)
   Genes: HJPPFMEN_01230

118. Maltodextrin glucosidase (maltohexaose) (rxn08935_c0)
   H2O + Maltohexaose <=> D-Glucose + Maltopentaose  (cytosol)
   Genes: HJPPFMEN_01230

119. Maltodextrin glucosidase (maltotetraose) (rxn08933_c0)
   H2O + Maltotetraose <=> D-Glucose + Amylotriose  (cytosol)
   Genes: HJPPFMEN_01231

120. Maltodextrin glucosidase (maltoheptaose) (rxn08936_c0)
   H2O + Maltoheptaose <=> D-Glucose + Maltohexaose  (cytosol)
   Genes: HJPPFMEN_01231

121. Amylomaltase (maltohexaose) (rxn08129_c0), EC 2.4.1.25
   Maltose + Maltohexaose <=> D-Glucose + Maltoheptaose  (cytosol)
   Genes: HJPPFMEN_01739

122. Maltodextrin phosphorylase (maltohexaose) (rxn08942_c0)
   Phosphate + Maltohexaose <=> Glucose-1-phosphate + Maltopentaose  (cytosol)
   Genes: HJPPFMEN_01741

123. Maltodextrin phosphorylase (maltopentaose) (rxn08941_c0)
   Phosphate + Maltopentaose <=> Glucose-1-phosphate + Maltotetraose  (cytosol)
   Genes: HJPPFMEN_01741

124. 1,4-alpha-glucan-branching enzyme (rxn05740_c0)
   Phosphate + Glycogen <=> Glucose-1-phosphate + glycogen(n-1)  (cytosol)
   Genes: HJPPFMEN_01741

125. glycogen synthase (ADPGlc) (rxn08615_c0), EC 2.4.1.21
   ADPglucose + glycogen(n-1) <=> ADP + Glycogen  (cytosol)
   Genes: HJPPFMEN_01546

126. CDP-diacylglycerol synthetase (n-C14:1) (rxn08308_c0), EC 2.7.7.41
   CTP + 1,2-ditetradec-7-enoyl-sn-glycerol 3-phosphate => PPi + H+ + CDP-1,2-ditetradec-7-enoylglycerol  (cytosol)
   Genes: HJPPFMEN_00847

127. O3-acetyl-L-serine:thiosulfate 2-amino-2-carboxyethyltransferase (reducing, L-cysteine-forming) (rxn05733_c0), EC 2.5.1.47, 2.5.1.49
   H2S2O3 + O-Acetyl-L-serine + trdrd => Acetate + H+ + Sulfite + L-Cysteine + trdox  (cytosol)
   Genes: HJPPFMEN_00763

128. citrate oxaloacetate-lyase (forming acetate from the pro-S carboxymethyl group of citrate) (rxn00265_c0), EC 4.1.3.6
   Citrate <=> Acetate + Oxaloacetate  (cytosol)
   Genes: HJPPFMEN_00472 or HJPPFMEN_00470 or HJPPFMEN_00471

129. 7-methyl-3-hydroxy-octanoyl-ACP hydro-lyase (rxn05390_c0), EC 4.2.1.0
   7-methyl-3-hydroxy-octanoyl-ACP <=> H2O + 7-methyl-trans-oct-2-enoyl-ACP  (cytosol)
   Genes: HJPPFMEN_01027

130. anteisoheptadecanoyl-UDP-glucosyltransferase (monoglucosyl) (rxn10284_c0)
   UDP-glucose + 1,2-Dianteisoheptadecanoyl-sn-glycerol <=> UDP + Monoglucosyl-1,2 dianteisoheptadecanoylglycerol  (cytosol)
   Genes: HJPPFMEN_01441

131. anteisoheptadecanoyl-UDP-glucosyltransferase (diglucosyl) (rxn10275_c0)
   UDP-glucose + Monoglucosyl-1,2 dianteisoheptadecanoylglycerol <=> UDP + Diglucosyl-1,2 dianteisoheptadecanoylglycerol  (cytosol)
   Genes: HJPPFMEN_01441

132. NAD kinase (dTTP) (rxn10060_c0), EC 2.7.1.23
   NAD + TTP => NADP + H+ + dTDP  (cytosol)
   Genes: HJPPFMEN_01551

133. methionyl aminopeptidase (rxn12638_c0)
   H2O + gly-pro-L => Glycine + L-Proline  (cytosol)
   Genes: HJPPFMEN_00238 or HJPPFMEN_00238 or HJPPFMEN_00047

134. isotetradecanoyl-phosphatidate cytidylyltransferase (rxn10222_c0), EC 2.7.7.41
   CTP + 1,2-diisotetradecanoyl-sn-glycerol 3-phosphate => PPi + H+ + CDP-1,2-diisotetradecanoylglycerol  (cytosol)
   Genes: HJPPFMEN_00847

135. lactate oxidation (rxn08792_c0), EC 1.1.2.3
   L-Lactate + Ubiquinone-8 => Pyruvate + Ubiquinol-8  (cytosol)
   Genes: HJPPFMEN_00150

136. UTP:pyruvate 2-O-phosphotransferase (rxn00460_c0), EC 2.7.1.40
   Pyruvate + UTP => UDP + Phosphoenolpyruvate + H+  (cytosol)
   Genes: HJPPFMEN_02600

137. pyruvate ferredoxin oxidoreductase (rxn05938_c0), EC 1.2.7.1
   CO2 + Acetyl-CoA + H+ + Reducedferredoxin <=> CoA + Pyruvate + Oxidizedferredoxin  (cytosol)
   Genes: HJPPFMEN_02831

138. CTP:pyruvate 2-O-phosphotransferase (rxn00411_c0), EC 2.7.1.40
   Pyruvate + CTP => Phosphoenolpyruvate + H+ + CDP  (cytosol)
   Genes: HJPPFMEN_02600

139. Undecaprenyl-diphospho-N-acetylmuramoyl-(N-acetylglucosamine)- (rxn03406_c0), EC 6.3.1.2
   ATP + NH3 + Undecaprenyl-diphospho-N-acetylmuramoyl-(N-acetylglucosamine)-L-alanyl-D-glutamyl-L-lysyl-D-alanyl-D-alanine => ADP + Phosphate + H+ + Undecaprenyl-diphospho-N-acetylmuramoyl-(N-acetylglucosamine)-L-alanyl-D-glutaminyl-L-lysyl-D-alanyl-D-alanine  (cytosol)
   Genes: HJPPFMEN_00277

140. guanylate kinase (GMP:dATP) (rxn09562_c0)
   H+ + dATP + GMP <=> GDP + dADP  (cytosol)
   Genes: HJPPFMEN_00263

141. 6-methyl-3-hydroxy-octanoyl-ACP hydro-lyase (rxn05365_c0), EC 4.2.1.0
   6-methyl-3-hydroxy-octanoyl-ACP <=> H2O + 6-methyl-trans-oct-2-enoyl-ACP  (cytosol)
   Genes: HJPPFMEN_01027

142. Isomaltose 6-alpha-D-glucanohydrolase (rxn01259_c0), EC 3.2.1.10
   H2O + Brachiose => 2 D-Glucose  (cytosol)
   Genes: HJPPFMEN_01231

143. isotetradecanoyl-UDP-glucosyltransferase (monoglucosyl) (rxn10285_c0)
   UDP-glucose + 1,2-Diisotetradecanoyl-sn-glycerol <=> UDP + Monoglucosyl-1,2 diisotetradecanoylglycerol  (cytosol)
   Genes: HJPPFMEN_01441

144. isotetradecanoyl-UDP-glucosyltransferase (diglucosyl) (rxn10276_c0)
   UDP-glucose + Monoglucosyl-1,2 diisotetradecanoylglycerol <=> UDP + Diglucosyl-1,2 diisotetradecanoylglycerol  (cytosol)
   Genes: HJPPFMEN_01441

145. CDP-diacylglycerol synthetase (n-C18:0) (rxn08311_c0), EC 2.7.7.41
   CTP + 1,2-dioctadecanoyl-sn-glycerol 3-phosphate => PPi + H+ + CDP-1,2-dioctadecanoylglycerol  (cytosol)
   Genes: HJPPFMEN_00847

146. murein D,D-carboxypeptidase (murein5p4p) (periplasm) (rxn08893_c0), EC 3.4.16.4
   H2O + two linked disacharide pentapeptide and tetrapeptide murein units (uncrosslinked, middle of chain) <=> D-Alanine + two linked disacharide tetrapeptide murein units (uncrosslinked, middle of chain)  (cytosol)
   Genes: HJPPFMEN_00941 or HJPPFMEN_00350 or HJPPFMEN_00656 or HJPPFMEN_00951 or HJPPFMEN_00122

147. murein D,D-carboxypeptidase (murein5px4p) (periplasm) (rxn08890_c0), EC 3.4.16.4
   H2O + two disacharide linked murein units, pentapeptide crosslinked tetrapeptide (A2pm->D-ala) (middle of chain) <=> D-Alanine + two disacharide linked murein units, tetrapeptide corsslinked tetrapeptide (A2pm->D-ala) (middle of chain)  (cytosol)
   Genes: HJPPFMEN_00941 or HJPPFMEN_00350 or HJPPFMEN_00656 or HJPPFMEN_00951 or HJPPFMEN_00122

148. UDP-N-acetylmuramoyl-L-alanyl-D-gamma-glutamyl-meso-2,6-diaminopimelate-D-alanine L,D-carboxypeptidase (rxn09359_c0)
   H2O + UDP-N-acetylmuramoyl-L-alanyl-D-gamma-glutamyl-meso-2,6-diaminopimelate-D-alanine <=> D-Alanine + UDP-N-acetylmuramoyl-L-alanyl-D-gamma-glutamyl-meso-2-6-diaminopimelate  (cytosol)
   Genes: HJPPFMEN_03048

149. murein D,D-endopeptidase (murein4px4p) (periplasm) (rxn08895_c0)
   H2O + two disacharide linked murein units, tetrapeptide corsslinked tetrapeptide (A2pm->D-ala) (middle of chain) <=> two linked disacharide tetrapeptide murein units (uncrosslinked, middle of chain)  (cytosol)
   Genes: HJPPFMEN_00941 or HJPPFMEN_00350 or HJPPFMEN_00656 or HJPPFMEN_00951 or HJPPFMEN_00122

150. 3-hydroxyacyl-[acyl-carrier-protein] dehydratase (n-C18:1) (rxn07980_c0), EC 4.2.1.61
   (R)-3-hydroxy-cis-vacc-11-enoyl-[acyl-carrier protein] <=> H2O + trans-3-cis-11-vacceoyl-[acyl-carrier protein]  (cytosol)
   Genes: HJPPFMEN_01027

151. CDP-diacylglycerol synthetase (n-C12:0) (rxn08306_c0), EC 2.7.7.41
   CTP + 1,2-didodecanoyl-sn-glycerol 3-phosphate => PPi + H+ + CDP-1,2-didodecanoylglycerol  (cytosol)
   Genes: HJPPFMEN_00847

152. aldehyde dehydrogenase (aminoacetaldehyde, NAD) (rxn05735_c0)
   H2O + NAD + Aminoacetaldehyde => NADH + Glycine + 2 H+  (cytosol)
   Genes: HJPPFMEN_00245

153. aminopeptidase (rxn12643_c0), EC 3.4.13.18
   H2O + Ala-Leu => L-Alanine + L-Leucine  (cytosol)
   Genes: HJPPFMEN_00238 or HJPPFMEN_00238 or HJPPFMEN_00047

154. stearoyl-UDP-glucosyltransferase (monoglucosyl) (rxn10282_c0)
   UDP-glucose + 1,2-Diacyl-sn-glycerol dioctadecanoyl <=> UDP + Monoglucosyl-1,2 distearoylglycerol  (cytosol)
   Genes: HJPPFMEN_01441

155. stearoyl-UDP-glucosyltransferase (diglucosyl) (rxn10273_c0)
   UDP-glucose + Monoglucosyl-1,2 distearoylglycerol <=> UDP + Diglucosyl-1,2 distearoylglycerol  (cytosol)
   Genes: HJPPFMEN_01441

156. dTDP-6-deoxy-L-mannose:NADP+ 4-oxidoreductase (rxn03269_c0), EC 1.1.1.133
   NADP + GDP-L-rhamnose <=> NADPH + H+ + GDP-4-oxo-L-rhamnose  (cytosol)
   Genes: HJPPFMEN_01374

157. aldehyde dehydrogenase (glyoxylate, NAD) (rxn05734_c0)
   H2O + NAD + Glyoxalate <=> NADH + 2 H+ + Oxalate  (cytosol)
   Genes: HJPPFMEN_00245

158. CDP-diacylglycerol synthetase (n-C16:1) (rxn08310_c0), EC 2.7.7.41
   CTP + 1,2-dihexadec-9-enoyl-sn-glycerol 3-phosphate => PPi + H+ + CDP-1,2-dihexadec-9-enoylglycerol  (cytosol)
   Genes: HJPPFMEN_00847

159. anteisopentadecanoyl-phosphatidate cytidylyltransferase (rxn10224_c0), EC 2.7.7.41
   CTP + 1,2-dianteisopentadecanoyl-sn-glycerol 3-phosphate => PPi + H+ + CDP-1,2-dianteisopentadecanoylglycerol  (cytosol)
   Genes: HJPPFMEN_00847

160. N-Acetyl-D-glucosamine(anhydrous)N-Acetylmuramyl-tripeptide amidase (rxn08073_c0)
   H2O + N-Acetyl-D-glucosamine(anhydrous)N-Acetylmuramyl-tripeptide <=> L-alanine-D-glutamate-meso-2,6-diaminoheptanedioate + N-Acetyl-D-glucosamine(anhydrous)N-Acetylmuramic acid  (cytosol)
   Genes: HJPPFMEN_01063 or HJPPFMEN_01463

161. anhydrous-N-Acetylmuramyl-tripeptide amidase (rxn08123_c0)
   H2O + 1,6-anhydrous-N-Acetylmuramyl-tripeptide <=> L-alanine-D-glutamate-meso-2,6-diaminoheptanedioate + 1,6-anhydrous-N-Acetylmuramate  (cytosol)
   Genes: HJPPFMEN_01063 or HJPPFMEN_01463

162. anhydrous-N-Acetylmuramyl-tetrapeptide amidase (rxn08124_c0)
   H2O + 1,6-anhydrous-N-Acetylmuramyl-tetrapeptide <=> L-alanine-D-glutamate-meso-2,6-diaminoheptanedioate-D-alanine + 1,6-anhydrous-N-Acetylmuramate  (cytosol)
   Genes: HJPPFMEN_01063 or HJPPFMEN_01463

163. N-Acetyl-D-glucosamine(anhydrous)N-Acetylmuramyl-tetrapeptide amidase (rxn08076_c0)
   H2O + N-Acetyl-D-glucosamine(anhydrous)N-Acetylmuramyl-tetrapeptide <=> L-alanine-D-glutamate-meso-2,6-diaminoheptanedioate-D-alanine + N-Acetyl-D-glucosamine(anhydrous)N-Acetylmuramic acid  (cytosol)
   Genes: HJPPFMEN_01063 or HJPPFMEN_01463

164. Lysophospholipase L2 (2-acylglycerophosphoglycerol, n-C14:1) (rxn08847_c0), EC 3.1.1.5
   H2O + 2-Acyl-sn-glycero-3-phosphoglycerol tetradec-7-enoyl => H+ + Glycerophosphoglycerol + tetradecenoate  (cytosol)
   Genes: HJPPFMEN_00434 or HJPPFMEN_01728

165. Maltodextrin glucosidase (dextrin) (rxn09989_c0)
   5 H2O + Dextrin => 6 D-Glucose  (cytosol)
   Genes: HJPPFMEN_01231

166. 3-Phospho-D-glyceroyl phosphate phosphohydrolase (rxn01103_c0), EC 3.6.1.7
   H2O + 1,3-Bisphospho-D-glycerate => Phosphate + H+ + 3-Phosphoglycerate  (cytosol)
   Genes: HJPPFMEN_01584

167. ATP:D-fructose 6-phosphotransferase (rxn00547_c0), EC 2.7.1.1, 2.7.1.4
   ATP + D-Fructose => ADP + H+ + D-fructose-6-phosphate  (cytosol)
   Genes: HJPPFMEN_00660

168. D-mannose-6-phosphate aldose-ketose-isomerase (rxn00559_c0), EC 5.3.1.8
   D-mannose-6-phosphate <=> D-fructose-6-phosphate  (cytosol)
   Genes: HJPPFMEN_00659

169. D-glucose-6-phosphate aldose-ketose-isomerase (rxn00558_c0), EC 5.3.1.9
   D-glucose-6-phosphate <=> D-fructose-6-phosphate  (cytosol)
   Genes: HJPPFMEN_02180

170. isoheptadecanoyl-UDP-glucosyltransferase (monoglucosyl) (rxn10283_c0)
   UDP-glucose + 1,2-Diisoheptadecanoyl-sn-glycerol <=> UDP + Monoglucosyl-1,2 diisoheptadecanoylglycerol  (cytosol)
   Genes: HJPPFMEN_01441

171. isoheptadecanoyl-UDP-glucosyltransferase (diglucosyl) (rxn10274_c0)
   UDP-glucose + Monoglucosyl-1,2 diisoheptadecanoylglycerol <=> UDP + Diglucosyl-1,2 diisoheptadecanoylglycerol  (cytosol)
   Genes: HJPPFMEN_01441

172. 1-octadec-7-enoyl-sn-glycerol 3-phosphate O-acyltransferase (n-C18:1) (rxn08089_c0), EC 2.3.1.51
   H+ + Octadecenoyl-ACP + 1-octadec-11-enoyl-sn-glycerol 3-phosphate => ACP + 1,2-dioctadec-11-enoyl-sn-glycerol 3-phosphate  (cytosol)
   Genes: HJPPFMEN_01396

173. CDP-diacylglycerol synthetase (n-C18:1) (rxn08312_c0), EC 2.7.7.41
   CTP + 1,2-dioctadec-11-enoyl-sn-glycerol 3-phosphate => PPi + H+ + CDP-1,2-dioctadec-11-enoylglycerol  (cytosol)
   Genes: HJPPFMEN_00847

174. 13-methyl-3-hydroxy-tetra-decanoyl-ACP hydro-lyase (rxn05402_c0), EC 4.2.1.0
   13-methyl-3-hydroxy-tetra-decanoyl-ACP <=> H2O + 13-methyl-trans-tetra-dec-2-enoyl-ACP  (cytosol)
   Genes: HJPPFMEN_01027

175. anteisoheptadecanoyl-phosphatidate cytidylyltransferase (rxn10221_c0), EC 2.7.7.41
   CTP + 1,2-dianteisoheptadecanoyl-sn-glycerol 3-phosphate => PPi + H+ + CDP-1,2-dianteisoheptadecanoylglycerol  (cytosol)
   Genes: HJPPFMEN_00847

176. 3-hydroxyacyl-[acyl-carrier-protein] dehydratase (n-C18:0) (rxn07979_c0), EC 4.2.1.61
   R-3-Hydroxyoctadecanoyl-acyl-carrierprotein- <=> H2O + trans-octadec-2-enoyl-[acyl-carrier protein]  (cytosol)
   Genes: HJPPFMEN_01027

177. enoyl-[acyl-carrier-protein] reductase (NADH) (n-C18:0) (rxn08396_c0), EC 1.3.1.9
   NADH + H+ + trans-octadec-2-enoyl-[acyl-carrier protein] <=> NAD + Octadecanoyl-ACP  (cytosol)
   Genes: HJPPFMEN_01022

178. 3-Oxooctodecanoyl-ACP:malonyl-[acyl-carrier-protein] C-acyltransferase (decarboxylating) (rxn05460_c0), EC 2.3.1.0
   hexadecanoyl-acp + Malonyl-acyl-carrierprotein- => CO2 + ACP + 3-Oxooctodecanoyl-ACP  (cytosol)
   Genes: HJPPFMEN_01025

179. 3-Hydroxyoctodecanoyl-ACP:NADP+ oxidoreductase (rxn05461_c0), EC 1.1.1.0
   NADPH + H+ + 3-Oxooctodecanoyl-ACP <=> NADP + 3-Hydroxyoctodecanoyl-ACP  (cytosol)
   Genes: HJPPFMEN_01024

180. trans-Octodec-2-enoyl-ACP hydro-lyase (rxn05462_c0), EC 4.2.1.0
   3-Hydroxyoctodecanoyl-ACP <=> H2O + trans-Octodec-2-enoyl-ACP  (cytosol)
   Genes: HJPPFMEN_01027

181. L-Lactate dehydrogenase (menaquinone) (rxn08793_c0), EC 1.1.2.3
   L-Lactate + Menaquinone 8 => Pyruvate + Menaquinol 8  (cytosol)
   Genes: HJPPFMEN_00150

182. 9-methyl-3-hydroxy-decanoyl-ACP hydro-lyase (rxn05394_c0), EC 4.2.1.0
   9-methyl-3-hydroxy-decanoyl-ACP <=> H2O + 9-methyl-trans-dec-2-enoyl-ACP  (cytosol)
   Genes: HJPPFMEN_01027

183. Lysophospholipase L2 (2-acylglycerophosphoethanolamine, n-C14:1) (rxn08840_c0), EC 3.1.1.5
   H2O + 2-Acyl-sn-glycero-3-phosphoethanolamine tetradec-7-enoyl => H+ + Glycerophosphoethanolamine + tetradecenoate  (cytosol)
   Genes: HJPPFMEN_00434 or HJPPFMEN_01728

184. CDP-diacylglycerol synthetase (n-C16:0) (rxn08309_c0), EC 2.7.7.41
   CTP + 1,2-dihexadecanoyl-sn-glycerol 3-phosphate => PPi + H+ + CDP-1,2-dihexadecanoylglycerol  (cytosol)
   Genes: HJPPFMEN_00847

185. PPTT (rxn03892_c0), EC 2.5.1.-, 2.5.1.33
   Isopentenyldiphosphate + pendp => PPi + H+ + all-trans-Hexaprenyl diphosphate  (cytosol)
   Genes: HJPPFMEN_00379

186. trans-hexaprenyltranstransferase (rxn03891_c0), EC 2.5.1.-, 2.5.1.30
   Isopentenyldiphosphate + all-trans-Hexaprenyl diphosphate => PPi + H+ + all-trans-Heptaprenyl diphosphate  (cytosol)
   Genes: HJPPFMEN_00379

187. Lysophospholipase L1 (2-acylglycerophosphoethanolamine, n-C18:0) (periplasm) (rxn08808_c0), EC 3.1.1.5
   H2O + H+ + L-2-Lysophosphatidylethanolamine => Glycerophosphoethanolamine + ocdca  (cytosol)
   Genes: HJPPFMEN_00434 or HJPPFMEN_01728

188. isohexadecanoyl-UDP-glucosyltransferase (monoglucosyl) (rxn10288_c0)
   UDP-glucose + 1,2-Diisohexadecanoyl-sn-glycerol <=> UDP + Monoglucosyl-1,2 diisohexadecanoylglycerol  (cytosol)
   Genes: HJPPFMEN_01441

189. isohexadecanoyl-UDP-glucosyltransferase (diglucosyl) (rxn10279_c0)
   UDP-glucose + Monoglucosyl-1,2 diisohexadecanoylglycerol <=> UDP + Diglucosyl-1,2 diisohexadecanoylglycerol  (cytosol)
   Genes: HJPPFMEN_01441

190. palmitoyl-UDP-glucosyltransferase (monoglucosyl) (rxn10280_c0)
   UDP-glucose + 1,2-Diacyl-sn-glycerol dihexadecanoyl <=> UDP + Monoglucosyl-1,2 dipalmitoylglycerol  (cytosol)
   Genes: HJPPFMEN_01441

191. palmitoyl-UDP-glucosyltransferase (diglucosyl) (rxn10271_c0)
   UDP-glucose + Monoglucosyl-1,2 dipalmitoylglycerol <=> UDP + Diglucosyl-1,2 dipalmitoylglycerol  (cytosol)
   Genes: HJPPFMEN_01441

192. isopentadecanoyl-phosphatidate cytidylyltransferase (rxn10223_c0), EC 2.7.7.41
   CTP + 1,2-diisopentadecanoyl-sn-glycerol 3-phosphate => PPi + H+ + CDP-1,2-diisopentadecanoylglycerol  (cytosol)
   Genes: HJPPFMEN_00847

193. Lysophospholipase L2 (2-acylglycerophosphotidate, n-C14:1) (rxn08819_c0), EC 3.1.1.5
   H2O + 2-tetradec-7-enoyl-sn-glycerol 3-phosphate => 2 H+ + Glycerol-3-phosphate + tetradecenoate  (cytosol)
   Genes: HJPPFMEN_00434 or HJPPFMEN_01728

194. murein D,D-endopeptidase (murein4px4px4p) (periplasm) (rxn08898_c0)
   H2O + three disacharide linked murein units (tetrapeptide crosslinked tetrapeptide (A2pm->D-ala) & tetrapeptide corsslinked tetrapeptide (A2pm->D-ala)) (middle of chain) <=> three disacharide linked murein units (tetrapeptide crosslinked tetrapeptide (A2pm->D-ala), one uncrosslinked tetrapaptide) (middle of chain)  (cytosol)
   Genes: HJPPFMEN_00941 or HJPPFMEN_00350 or HJPPFMEN_00656 or HJPPFMEN_00951 or HJPPFMEN_00122

195. Undecaprenyl-diphospho-N-acetylmuramoyl-(N-acetylglucosamine)- (rxn03409_c0), EC 6.3.1.2
   ATP + NH3 + Undecaprenyl-diphospho-N-acetylmuramoyl--N-acetylglucosamine-L-ala-D-glu-meso-2-6-diaminopimeloyl-D-ala-D-ala => ADP + Phosphate + H+ + Undecaprenyl-diphospho-N-acetylmuramoyl-(N-acetylglucosamine)-L-alanyl-D-glutaminyl-meso-2,6-diaminopimeloyl-D-alanyl-D-alanine  (cytosol)
   Genes: HJPPFMEN_00277

196. isopentadecanoyl-UDP-glucosyltransferase (monoglucosyl) (rxn10286_c0)
   UDP-glucose + 1,2-Diisopentadecanoyl-sn-glycerol <=> UDP + Monoglucosyl-1,2 diisopentadecanoylglycerol  (cytosol)
   Genes: HJPPFMEN_01441

197. isopentadecanoyl-UDP-glucosyltransferase (diglucosyl) (rxn10277_c0)
   UDP-glucose + Monoglucosyl-1,2 diisopentadecanoylglycerol <=> UDP + Diglucosyl-1,2 diisopentadecanoylglycerol  (cytosol)
   Genes: HJPPFMEN_01441

198. 3-hydroxyacyl-[acyl-carrier-protein] dehydratase (n-C14:1) (rxn07977_c0), EC 4.2.1.61
   (R)-3-hydroxy-cis-myristol-7-eoyl-[acyl-carrier protein] <=> H2O + trans-3-cis-7-myristoleoyl-[acyl-carrier protein]  (cytosol)
   Genes: HJPPFMEN_01027

199. myristoyl-UDP-glucosyltransferase (monoglucosyl) (rxn10281_c0)
   UDP-glucose + 1,2-Diacyl-sn-glycerol ditetradecanoyl <=> UDP + Monoglucosyl-1,2 dimyristoylglycerol  (cytosol)
   Genes: HJPPFMEN_01441

200. myristoyl-UDP-glucosyltransferase (diglucosyl) (rxn10272_c0)
   UDP-glucose + Monoglucosyl-1,2 dimyristoylglycerol <=> UDP + Diglucosyl-1,2 dimyristoylglycerol  (cytosol)
   Genes: HJPPFMEN_01441

201. 4-amino-2-methyl-5-phosphomethylpyrimidine synthetase (rxn08131_c0)
   H2O + NAD + AIR <=> NADH + 2 Formate + 4 H+ + 4-Amino-5-phosphomethyl-2-methylpyrimidine  (cytosol)
   Genes: HJPPFMEN_01228

202. Cobalt-precorrin-2 C(20)-methyltransferase (rxn04046_c0), EC 2.1.1.151
   S-Adenosyl-L-methionine + 2 H+ + Cobalt-precorrin 2 <=> S-Adenosyl-homocysteine + Cobalt-precorrin 3  (cytosol)
   Genes: HJPPFMEN_00927

203. isoheptadecanoyl-phosphatidate cytidylyltransferase (rxn10220_c0), EC 2.7.7.41
   CTP + 1,2-diisoheptadecanoyl-sn-glycerol 3-phosphate => PPi + H+ + CDP-1,2-diisoheptadecanoylglycerol  (cytosol)
   Genes: HJPPFMEN_00847

204. (S)-2-Aceto-2-hydroxybutanoate pyruvate-lyase (carboxylating) (rxn03194_c0), EC 2.2.1.6
   2-Oxobutyrate + 2-Hydroxyethyl-ThPP <=> TPP + 2-Aceto-2-hydroxybutanoate  (cytosol)
   Genes: HJPPFMEN_00902 and HJPPFMEN_00190

205. acetyl-CoA:corrinoid protein O-acetyltransferase (rxn12080_c0), EC 2.3.1.169
   Acetyl-CoA + 2 H+ + Corrinoid <=> CoA + CO + Methylcorrinoid  (cytosol)
   Genes: HJPPFMEN_00879

206. rxn04132 (rxn04132_c0)
   H2O + 5-Hydroxyisourate => CO2 + H+ + (R)-Allantoin  (cytosol)

207. rxn04133 (rxn04133_c0)
   H2O + 5-Hydroxyisourate => CO2 + H+ + Allantoin  (cytosol)

208. RXN-13329 (rxn23589_c0)
   NH3 + Glyoxalate => H2O + Iminoglycine  (cytosol)

209. enterobactin Fe(III) binding (spontaneous) (rxn08502_e0)
   Enterobactin + fe3 => Fe-enterochlin  (extracellular)

210. DNA synthesis (rxn05294_c0)
   0.516638 dATP + 0.516638 dGTP + 0.516638 dCTP + 0.516638 TTP => DNA + 2.06655 PPi  (cytosol)
   Genes: (HJPPFMEN_01046 and (HJPPFMEN_01185 or HJPPFMEN_01474) and HJPPFMEN_00592 and HJPPFMEN_00945 and HJPPFMEN_01129 and HJPPFMEN_01266 and HJPPFMEN_01075 and HJPPFMEN_00944 and HJPPFMEN_00690 and HJPPFMEN_00639) or HJPPFMEN_01359

211. mRNA synthesis (rxn05295_c0)
   0.524959 ATP + 0.647183 GTP + 0.398729 CTP + 0.430787 UTP => mRNA + 2.00166 PPi  (cytosol)
   Genes: HJPPFMEN_00204

212. polyphosphate kinase (rxn09176_c0), EC 2.7.4.1
   ATP + Phosphate <=> ADP + PPi  (cytosol)
   Genes: HJPPFMEN_01916

213. 1-Deoxy-D-xylulose kinase (rxn08380_c0), EC 2.7.1.-
   ATP + 1-Deoxy-D-xylulose => ADP + H+ + 1-deoxy-D-xylulose5-phosphate  (cytosol)
   Genes: HJPPFMEN_02617

214. hydrogen peroxide reductase (thioredoxin) (rxn09296_c0), EC 1.11.1.-
   H2O2 + trdrd => 2 H2O + trdox  (cytosol)
   Genes: HJPPFMEN_02565

215. Cystathionine L-homocysteine-lyase (deaminating) (rxn00950_c0), EC 4.4.1.8
   H2O + Cystathionine => NH3 + Pyruvate + Homocysteine  (cytosol)
   Genes: HJPPFMEN_02108

216. polyphosphate kinase (rxn00104_c0), EC 2.7.4.1
   ATP + PPi + H+ <=> ADP + Triphosphate  (cytosol)
   Genes: HJPPFMEN_01916

217. adenylate kinase (Inorganic triphosphate) (rxn10052_c0)
   AMP + Triphosphate <=> ADP + PPi  (cytosol)
   Genes: HJPPFMEN_02339

218. rxn42230_c0, EC 2.5.1.17
   2 ATP + Reduced-Flavoproteins + 2 Cbi(II) <=> 3 H+ + 2 Triphosphate + 2 Adenosyl cobinamide + Oxidized-Flavoproteins  (cytosol)
   Genes: HJPPFMEN_01795

219. biotin-carboxyl-carrier-protein:carbon-dioxide ligase (ADP-forming) (rxn06672_c0), EC 6.3.4.14
   ATP + H2CO3 + Holo-[carboxylase] => ADP + Phosphate + H+ + Carboxybiotin-carboxyl-carrier protein  (cytosol)
   Genes: HJPPFMEN_01026 and HJPPFMEN_01028

220. Acetyl-CoA:carbon-dioxide ligase (ADP-forming) (rxn06673_c0), EC 6.4.1.2
   Acetyl-CoA + Carboxybiotin-carboxyl-carrier protein => Malonyl-CoA + Holo-[carboxylase]  (cytosol)
   Genes: HJPPFMEN_00954 and (HJPPFMEN_01029 or HJPPFMEN_00954)